Tryptophan metabolism in Blautia gnavus ERR2221233
Subsystem of AGORA2 Blautia gnavus ERR2221233, a genome-scale metabolic model of Blautia gnavus ERR2221233, version 2.01. It holds 8 reactions and 8 genes.

- chorismate + L-glutamine -> anthranilate + L-glutamate + H+ + Pyruvate in the cytosol. anthranilate synthase (EC 4.1.3.27), encoded by ERR2221233.contigs.RAST.CDS.2739 and ERR2221233.contigs.RAST.CDS.2738. MetaNetX MNXR32743.
- anthranilate + 5-Phospho-alpha-D-ribose 1-diphosphate -> Diphosphate + N-(5-Phospho-D-ribosyl)anthranilate in the cytosol. anthranilate phosphoribosyltransferase (EC 2.4.2.18), encoded by ERR2221233.contigs.RAST.CDS.2740. MetaNetX MNXR68365.
- N-(5-Phospho-D-ribosyl)anthranilate <-> 1-(2-Carboxyphenylamino)-1-deoxy-D-ribulose 5-phosphate in the cytosol. phosphoribosylanthranilate isomerase (EC 5.3.1.24), encoded by ERR2221233.contigs.RAST.CDS.2742. MetaNetX MNXR4422.
- 1-(2-Carboxyphenylamino)-1-deoxy-D-ribulose 5-phosphate + H+ -> C-(3-Indolyl)-glycerol 3-phosphate + CO2 + H2O in the cytosol. indole-3-glycerol-phosphate synthase (EC 4.1.1.48), encoded by ERR2221233.contigs.RAST.CDS.2741. MetaNetX MNXR3091.
- C-(3-Indolyl)-glycerol 3-phosphate + L-serine -> Glyceraldehyde 3-phosphate + H2O + L-tryptophan in the cytosol. tryptophan synthase (indoleglycerol phosphate) (EC 4.2.1.20), encoded by (ERR2221233.contigs.RAST.CDS.2764 or ERR2221233.contigs.RAST.CDS.2744) and ERR2221233.contigs.RAST.CDS.2743. MetaNetX MNXR7565.
- C-(3-Indolyl)-glycerol 3-phosphate <-> Glyceraldehyde 3-phosphate + Indole in the cytosol. (1S,2R)-1-C-(indol-3-yl)glycerol 3-phosphate (EC 4.2.1.20), encoded by (ERR2221233.contigs.RAST.CDS.2744 or ERR2221233.contigs.RAST.CDS.2764) and ERR2221233.contigs.RAST.CDS.2743. MetaNetX MNXR9546.
- Indole + L-serine -> H2O + L-tryptophan in the cytosol. tryptophan synthase (indole) (EC 4.2.1.122, 4.2.1.20), encoded by (ERR2221233.contigs.RAST.CDS.2764 or ERR2221233.contigs.RAST.CDS.2744) and ERR2221233.contigs.RAST.CDS.2743.
- chorismate + Ammonium -> anthranilate + H2O + H+ + Pyruvate in the cytosol. anthranilate synthase 2 (EC 4.1.3.27), encoded by ERR2221233.contigs.RAST.CDS.2738 and ERR2221233.contigs.RAST.CDS.2739. MetaNetX MNXR81688.

Genes: ERR2221233.contigs.RAST.CDS.2740, ERR2221233.contigs.RAST.CDS.2739, ERR2221233.contigs.RAST.CDS.2738, ERR2221233.contigs.RAST.CDS.2741, ERR2221233.contigs.RAST.CDS.2742, ERR2221233.contigs.RAST.CDS.2764, ERR2221233.contigs.RAST.CDS.2744, ERR2221233.contigs.RAST.CDS.2743